A KEGG organism pathway
Organism: Mycobacterium tuberculosis CCDC5180 (Prokaryotes > Bacteria > Actinomycetota > Mycobacterium)
Projected from a reference pathway through KEGG orthologs, so not all of it need apply to this organism.

## Reactions
* L-Selenocysteine => L-Alanine + Hydrogen selenide. L-Selenocysteine + Reduced acceptor <=> Hydrogen selenide + L-Alanine + Acceptor (R03599, EC 4.4.1.16). Catalysed by cysteine desulfurase / selenocysteine lyase: CCDC5180_1350.
* Selenate => Adenylyl selenate. ATP + Selenate <=> Diphosphate + Adenylyl selenate (R04929, EC 2.7.7.4). Catalysed by bifunctional enzyme CysN/CysC: CCDC5180_1181; sulfate adenylyltransferase subunit 2: CCDC5180_1180.
* L-Selenocysteine => L-Selenocystathionine. O-Phosphorylhomoserine + L-Selenocysteine <=> L-Selenocystathionine + Orthophosphate (R04944, EC 2.5.1.48). Catalysed by cystathionine gamma-synthase: CCDC5180_0989.
* L-Selenocystathionine => Selenohomocysteine. L-Selenocystathionine + H2O <=> Selenohomocysteine + Ammonia + Pyruvate (R04941, EC 4.4.1.13). Catalysed by cysteine-S-conjugate beta-lyase: CCDC5180_0066, CCDC5180_2093.
* Selenohomocysteine => L-Selenomethionine. Selenohomocysteine + 5-Methyltetrahydropteroyltri-L-glutamate <=> L-Selenomethionine + Tetrahydropteroyltri-L-glutamate (R09365, EC 2.1.1.13, 2.1.1.14). Catalysed by 5-methyltetrahydrofolate--homocysteine methyltransferase: CCDC5180_1938; 5-methyltetrahydropteroyltriglutamate--homocysteine methyltransferase: CCDC5180_1038.
* L-Selenomethionine => Selenomethionyl-tRNA(Met). ATP + L-Selenomethionine + tRNA(Met) <=> AMP + Diphosphate + Selenomethionyl-tRNA(Met) (R04773, EC 6.1.1.10). Catalysed by methionyl-tRNA synthetase: CCDC5180_0923.
* L-Selenocysteine => L-Selenocystathionine. O-Succinyl-L-homoserine + L-Selenocysteine <=> L-Selenocystathionine + Succinate (R04946, EC 2.5.1.48). Catalysed by cystathionine gamma-synthase: CCDC5180_0989.
* Selenite => Hydrogen selenide. Hydrogen selenide + 3 NADP+ + 3 H2O <=> Selenite + 3 NADPH + 5 H+ (R03596, EC 1.8.1.9). Catalysed by thioredoxin reductase (NADPH): CCDC5180_1359, CCDC5180_3583.
* Methylselenic acid => Methaneselenol. 2 NADPH + 2 H+ + Methylselenic acid <=> 2 NADP+ + 2 H2O + Methaneselenol (R09372, EC 1.8.1.9). Catalysed by thioredoxin reductase (NADPH): CCDC5180_1359, CCDC5180_3583.

This pathway is Selenocompound metabolism - Mycobacterium tuberculosis CCDC5180.
KEGG pathway mtl00450
Class: Metabolism > Metabolism of other amino acids
